One subsystem of . (ModelSEED/MicrobiomeNotebooks), a genome-scale metabolic model of Bacteroides sp. D2: 14 reactions and 15 genes.
The model file names no subsystems; reactions are grouped by the subsystem or pathway that their identifiers have in BiGG, VMH, KEGG or MetaCyc, so a group may be only a fragment of its pathway.

reaction | equation | compartment | EC | gene rule | PMID
5-Amino-2-oxopentanoate:2-oxoglutarate aminotransferase | 2-Oxoglutarate + L-histidinol-phosphate <-> L-Glutamate + imidazole acetol-phosphate | cytosol | 2.6.1.9 | KJGNCK_03695 | -
5-Formiminotetrahydrofolate:L-glutamate N-formiminotransferase | L-Glutamate + 5-Formiminotetrahydrofolate <-> Tetrahydrofolate + N-Formimino-L-glutamate | cytosol | 2.1.2.5 | KJGNCK_08305 or KJGNCK_08305 | -
1-(5-phospho-D-ribosyl)-ATP:diphosphate phospho-alpha-D-ribosyl-transferase | ATP + PRPP -> PPi + H+ + Phosphoribosyl-ATP | cytosol | 2.4.2.17 | KJGNCK_14610 or KJGNCK_14610 | -
Phosphoribosyl-ATP pyrophosphohydrolase | H2O + Phosphoribosyl-ATP -> PPi + 2 H+ + Phosphoribosyl-AMP | cytosol | 3.6.1.31 | KJGNCK_23125 | -
1-(5-phospho-D-ribosyl)-AMP 1,6-hydrolase | H2O + Phosphoribosyl-AMP <-> phosphoribosylformiminoaicar-phosphate | cytosol | 3.5.4.19 | KJGNCK_23125 | -
N-(5'-Phospho-D-ribosylformimino)-5-amino-1- (5''-phospho-D-ribosyl)-4-imidazolecarboxamide ketol-isomerase | H+ + phosphoribosylformiminoaicar-phosphate <-> phosphoribulosylformimino-AICAR-phosphate | cytosol | 5.3.1.16 | KJGNCK_23135 | -
Imidazole-glycerol-3-phosphate synthase | L-Glutamine + phosphoribulosylformimino-AICAR-phosphate -> L-Glutamate + 2 H+ + D-erythro-imidazol-glycerol-phosphate + AICAR | cytosol | 2.4.2.-, 4.1.3.-, 4.3.2.10 | KJGNCK_23130 and KJGNCK_23140 and KJGNCK_23130 | -
D-erythro-1-(Imidazol-4-yl)glycerol 3-phosphate hydro-lyase | D-erythro-imidazol-glycerol-phosphate -> H2O + imidazole acetol-phosphate | cytosol | 4.2.1.19 | KJGNCK_14625 | -
L-Histidinol-phosphate phosphohydrolase | H2O + L-histidinol-phosphate -> Phosphate + L-Histidinol | cytosol | 3.1.3.15 | KJGNCK_11615 or KJGNCK_14625 or KJGNCK_23820 | -
L-Histidinol:NAD+ oxidoreductase | NAD + L-Histidinol <-> NADH + H+ + L-Histidinal | cytosol | 1.1.1.23 | KJGNCK_14615 | -
L-Histidinal:NAD+ oxidoreductase | H2O + NAD + L-Histidinal -> NADH + 2 H+ + L-Histidine | cytosol | 1.1.1.23 | KJGNCK_14615 | -
L-histidine ammonia-lyase (urocanate-forming) | L-Histidine -> NH3 + Urocanate | cytosol | 4.3.1.3 | KJGNCK_08320 or KJGNCK_10190 | -
4,5-Dihydro-4-oxo-5-imidazolepropanoate hydro-lyase | H+ + 4-Imidazolone-5-propanoate <-> H2O + Urocanate | cytosol | 4.2.1.49 | KJGNCK_08300 | -
4-imidazolone-5-propanoate amidohydrolase | H2O + H+ + 4-Imidazolone-5-propanoate -> N-Formimino-L-glutamate | cytosol | 3.5.2.7 | KJGNCK_08310 | -

Genes: KJGNCK_03695, KJGNCK_08320, KJGNCK_10190, KJGNCK_14610, KJGNCK_11615, KJGNCK_14625, KJGNCK_23820, KJGNCK_14615, KJGNCK_23125, KJGNCK_23135, KJGNCK_08310, KJGNCK_23130, KJGNCK_23140, KJGNCK_08300, KJGNCK_08305

Subsystem: Histidine metabolism